Pyrimidine synthesis in Enterobacter cloacae subsp cloacae 08XA1
Subsystem of AGORA2 Enterobacter cloacae subsp cloacae 08XA1, a genome-scale metabolic model of Enterobacter cloacae subsp cloacae 08XA1, version 2.01. It holds 23 reactions and 22 genes.

- 2 ATP + L-glutamine + H2O + Bicarbonate -> 2 ADP + Carbamoyl phosphate + L-glutamate + 2 H+ + phosphate in the cytosol. Carbamoyl-Phosphate Synthase (Glutamine-Hydrolysing) (EC 6.3.5.5), encoded by 1203195.3.2603_1.peg or 1203195.3.2604_4.peg.
- L-aspartate + Carbamoyl phosphate -> N-Carbamoyl-L-aspartate + H+ + phosphate in the cytosol. aspartate carbamoyltransferase (EC 2.1.3.2), encoded by 1203195.3.2765_5.peg.
- (S)-dihydroorotate + H2O <-> N-Carbamoyl-L-aspartate + H+ in the cytosol. Dihydroorotase (EC 3.5.2.3), encoded by 1203195.3.4165_6.peg.
- ATP + L-glutamine + H2O + UTP -> ADP + CTP + L-glutamate + 2 H+ + phosphate in the cytosol. CTP Synthase (Glutamine) (EC 6.3.4.2), encoded by 1203195.3.4080_19.peg or 1203195.3.971_19.peg.
- (S)-dihydroorotate + Ubiquinone-8 -> Orotate + Ubiquinol-8 in the cytosol. dihydoorotic acid dehydrogenase (quinone8) (EC 1.3.5.2), encoded by 1203195.3.4263_7.peg.
- Orotate + 5-Phospho-alpha-D-ribose 1-diphosphate -> Orotidine 5-phosphate + Diphosphate in the cytosol. Orotidine-5-phosphate pyrophosphate phosphoribosyltransferase (EC 2.4.2.10), encoded by 1203195.3.2223_13.peg.
- H+ + Orotidine 5-phosphate -> CO2 + UMP in the cytosol. Orotidine-5-Phosphate Decarboxylase (EC 4.1.1.23), encoded by 1203195.3.3372_14.peg.
- (S)-dihydroorotate + Menaquinone 8 -> Menaquinol 8 + Orotate in the cytosol. dihydroorotic acid (menaquinone-8) (EC 1.3.5.2), encoded by 1203195.3.4263_7.peg.
- ATP + Uridine -> ADP + H+ + UMP in the cytosol. Uridine Kinase (ATP:Uridine) (EC 2.7.1.213, 2.7.1.48), encoded by A965_RS0108380 or WP_000130320.1 or (A965_RS0107680 or WP_026080603.1).
- Cytidine + dCTP -> CMP + dCDP + H+ in the cytosol. cytidine kinase (dCTP:Cytidine) (EC 2.7.1.48), encoded by A965_RS0108380 or (A965_RS0107680 or WP_026080603.1).
- Cytidine + dUTP -> CMP + dUDP + H+ in the cytosol. cytidine kinase (dUTP:Cytidine) (EC 2.7.1.48), encoded by A965_RS0108380 or (WP_026080603.1 or A965_RS0107680).
- Cytidine + dATP -> CMP + dADP + H+ in the cytosol. cytidine kinase (dATP:Cytidine) (EC 2.7.1.48), encoded by A965_RS0108380 or (A965_RS0107680 or WP_026080603.1).
- Cytidine + dGTP -> CMP + dGDP + H+ in the cytosol. cytidine kinase (dGTP:Cytidine) (EC 2.7.1.48), encoded by A965_RS0108380 or (A965_RS0107680 or WP_026080603.1).
- Cytidine + dTTP -> CMP + dTDP + H+ in the cytosol. cytidine kinase (dTTP:Cytidine) (EC 2.7.1.48), encoded by A965_RS0108380 or (WP_026080603.1 or A965_RS0107680).
- GTP + Uridine -> GDP + H+ + UMP in the cytosol. uridine kinase (GTP:Uridine) (EC 2.7.1.48), encoded by A965_RS0108380 or WP_000130320.1 or (A965_RS0107680 or WP_026080603.1).
- ITP(3-) + Uridine -> H+ + IDP(3-) + UMP in the cytosol. uridine kinase (ITP:Uridine) (EC 2.7.1.48), encoded by A965_RS0108380 or WP_000130320.1 or (WP_026080603.1 or A965_RS0107680).
- Uridine + UTP -> H+ + UDP + UMP in the cytosol. uridine kinase (UTP:Uridine) (EC 2.7.1.48), encoded by A965_RS0108380 or (A965_RS0107680 or WP_026080603.1).
- dCTP + Uridine -> dCDP + H+ + UMP in the cytosol. uridine kinase (dCTP:Uridine) (EC 2.7.1.48), encoded by A965_RS0108380 or (A965_RS0107680 or WP_026080603.1).
- dUTP + Uridine -> dUDP + H+ + UMP in the cytosol. uridine kinase (dUTP:Uridine) (EC 2.7.1.48), encoded by A965_RS0108380 or (WP_026080603.1 or A965_RS0107680).
- dATP + Uridine -> dADP + H+ + UMP in the cytosol. uridine kinase (dATP:Uridine) (EC 2.7.1.48), encoded by A965_RS0108380 or (A965_RS0107680 or WP_026080603.1).
- dGTP + Uridine -> dGDP + H+ + UMP in the cytosol. uridine kinase (dGTP:Uridine) (EC 2.7.1.48), encoded by A965_RS0108380 or (WP_026080603.1 or A965_RS0107680).
- dTTP + Uridine -> dTDP + H+ + UMP in the cytosol. uridine kinase (dTTP:Uridine) (EC 2.7.1.48), encoded by A965_RS0108380 or (WP_026080603.1 or A965_RS0107680).
- alpha-D-Ribose 5-phosphate + uracil <-> H2O + Pseudouridine 5-phosphate in the cytosol. yUMP synthetase (EC 4.2.1.70), encoded by (A965_RS0109870 and A965_RS0101540) or (A965_RS0121160 and (A965_RS0119500 or A965_RS0113400) and A965_RS0117485 and A965_RS0121410 and A965_RS0115055 and A965_RS0109400).